Oxidative Phosphorylation in an organism or community that the file does not name
Subsystem of GCF_002221705.2 (pascalaldo/bigg_models_data), a genome-scale metabolic model of an organism or community that the file does not name. It holds 8 reactions and 16 genes.
The model file names no subsystems; reactions are grouped by the subsystem or pathway that their identifiers have in BiGG, VMH, KEGG or MetaCyc, so a group may be only a fragment of its pathway.

1. ATP synthase (four protons for one ATP) (periplasm), EC 3.6.3.14
   ADP [cytosol] + 4 H+ [periplasm] + Phosphate [cytosol] ⇌ ATP [cytosol] + H2O [cytosol] + 3 H+ [cytosol]
   Genes: CLOINNGCF_002221705_14505 or (CLOINNGCF_002221705_14505 and CLOINNGCF_002221705_14510)

2. Calcium transport via ABC system, EC 3.6.3.8
   ATP [cytosol] + Calcium [extracellular space] + H2O [cytosol] → ADP [cytosol] + Calcium [cytosol] + H+ [cytosol] + Phosphate [cytosol]
   Genes: CLOINNGCF_002221705_08455 or CLOINNGCF_002221705_09470

3. Nitrate reductase (Ubiquinol-8) (periplasm)
   2 H+ [cytosol] + Nitrate [cytosol] + Ubiquinol-8 [cytosol] → H2O [cytosol] + 2 H+ [periplasm] + Nitrite [cytosol] + Ubiquinone-8 [cytosol]

4. Nitrite Reductase (NADH), EC 1.7.1.15, 1.7.1.4
   5 H+ + 3 NADH + Nitrite → 2 H2O + 3 NAD+ + Ammonium  (cytosol)
   Genes: CLOINNGCF_002221705_04920 or CLOINNGCF_002221705_06045

5. Thioredoxin reductase (NADPH), EC 1.6.4.5, 1.8.1.9
   H+ + NADPH + Oxidized thioredoxin → NADP+ + Reduced thioredoxin  (cytosol)
   Genes: CLOINNGCF_002221705_05445 or CLOINNGCF_002221705_08835 or CLOINNGCF_002221705_09605 or CLOINNGCF_002221705_11735 or CLOINNGCF_002221705_11740 or CLOINNGCF_002221705_16475 or CLOINNGCF_002221705_16480 or CLOINNGCF_002221705_18650

6. Cytochrome oxidase bd (menaquinol-8: 2 protons) (periplasm)
   2 H+ [cytosol] + Menaquinol 8 [cytosol] + 0.5 O2 [cytosol] → H2O [cytosol] + 2 H+ [periplasm] + Menaquinone 8 [cytosol]
   Genes: CLOINNGCF_002221705_14745

7. NADPH Quinone Reductase (Menaquinone-8)
   H+ + Menaquinone 8 + NADPH → Menaquinol 8 + NADP+  (cytosol)
   Genes: CLOINNGCF_002221705_19100

8. Quinol monooxygenase (menaquinol 8)
   Menaquinol 8 + 2 O2 → 2 H+ + Menaquinone 8 + 2 Superoxide anion  (cytosol)

Genes: CLOINNGCF_002221705_14505, CLOINNGCF_002221705_14510, CLOINNGCF_002221705_08455, CLOINNGCF_002221705_09470, CLOINNGCF_002221705_14745, CLOINNGCF_002221705_19100, CLOINNGCF_002221705_04920, CLOINNGCF_002221705_06045, CLOINNGCF_002221705_05445, CLOINNGCF_002221705_08835, CLOINNGCF_002221705_09605, CLOINNGCF_002221705_11735, CLOINNGCF_002221705_11740, CLOINNGCF_002221705_16475, CLOINNGCF_002221705_16480, CLOINNGCF_002221705_18650